One subsystem of AGORA2 Staphylococcus epidermidis NIHLM018, a genome-scale metabolic model of Staphylococcus epidermidis NIHLM018, version 2.01: 10 reactions and 13 genes.

- L-3-Cyanoalanine + L-glutamate + H+ <=> gamma-Glutamyl-beta-cyanoalanine + H2O in the cytosol. (5-Glutamyl)-peptide:amino-acid 5-glutamyltransferase (EC 2.3.2.2), encoded by EQW00_RS02240 [WP_001832324.1].
- L-3-Cyanoalanine + L-glutamate + 2 H+ => gamma-Glutamyl-3-aminopropiononitrile + CO2 + H2O in the cytosol. (5-Glutamyl)-peptide:amino-acid 5-glutamyltransferase (EC 2.3.2.2), encoded by EQW00_RS02240 [WP_001832324.1].
- L-cysteinylglycine + H2O => L-cysteine + Glycine in the cytosol. Alanyl Aminopeptidase (Cys-Gly) (EC 3.4.11.1, 3.4.11.2, 3.4.11.23, 3.4.13.-, 3.4.13.18), encoded by (HMPREF9979_RS04900 or WP_001830397.1) or HMPREF9979_RS01725 or HMPREF9979_RS08935.
- ATP + L-cysteine + L-glutamate => ADP + gamma-L-Glutamyl-L-cysteine + H+ + phosphate in the cytosol. Gamma-Glutamylcysteine Synthetase (EC 6.3.2.2), no gene assigned.
- ATP + gamma-L-Glutamyl-L-cysteine + Glycine => ADP + Reduced glutathione + H+ + phosphate in the cytosol. Glutathione Synthetase (EC 6.3.2.3), no gene assigned.
- CoA + Reduced glutathione + NADP+ <=> CoA-glutathione + NADPH in the cytosol. glutathione:NADP+ oxidoreductase (CoA-acylating), encoded by EQW00_RS01930 [WP_001830662.1] or HMPREF9979_RS00130 or WP_002501997.1.
- 15(S)-HPETE(1-) + 2 Reduced glutathione <=> Oxidized glutathione + H2O + (15S)-15-Hydroxy-5,8,11-cis-13-trans-eicosatetraenoate in the cytosol. Glutathione: 15-HPETE oxidoreductase, encoded by WP_002438004.1 or WP_001829502.1.
- 2 Reduced glutathione + Hydrogen peroxide => Oxidized glutathione + 2 H2O in the cytosol. Glutathione Peroxidase (EC 1.11.1.9), encoded by (WP_002438004.1 or WP_001829502.1) or (WP_002438004.1 or WP_001829502.1).
- L-cysteinylglycine + L-glutamate => Reduced glutathione + H2O in the cytosol. Gamma-glutamyltransferase (EC 2.3.2.2), encoded by EQW00_RS02240 [WP_001832324.1].
- N1,N8-Bis(glutathionyl)spermidine + Hydroperoxide <=> H2O + ROH + Trypanothione disulfide in the cytosol. trypanothione:hydroperoxide oxidoreductase, encoded by WP_002501939.1 or WP_050546807.1 or bcp [WP_001830449.1].

Subsystem: Glutathione metabolism